hydroxycinnamic acid tyramine amides biosynthesis in Phycisphaera mikurensis
Subsystem of Phycisphaera-mikurensis (paromita98/RECONSTRUCTION-OF-GENOME-SCALE-METABOLIC-MODEL), a genome-scale metabolic model of Phycisphaera mikurensis. It holds 3 reactions.

1. L-tyrosine carboxy-lyase (tyramine-forming), EC 4.1.1.28, 4.1.1.25
   H+ + L-Tyrosine -> CO2 + Tyramine  (cytosol)
   KEGG R00736; MetaNetX MNXR104990

2. Feruloyl-CoA:tyramine N-(hydroxycinnamoyl)transferase, EC 2.3.1.110
   Tyramine + Feruloyl-CoA -> H+ + CoA + N-Feruloyltyramine  (cytosol)
   KEGG R02385; MetaNetX MNXR107480

3. 3,4-Dihydroxy-L-phenylalanine carboxy-lyase, EC 4.1.1.28, 4.1.1.25
   H+ + L-Dopa -> CO2 + Dopamine  (cytosol)
   KEGG R02080; MetaNetX MNXR107302